ELEG2014-04.16 (ImNotaGit/MTA): Fatty acid Elongation
Organism: an organism or community that the file does not name
8 reactions and 6 genes.

- NADP+ + trans-Dec-2-enoyl-CoA => H+ + NADPH + decanoyl-CoA in the mitochondrion. RXN909 326 m (EC 1.3.1.38), encoded by (Y48A6B.9) or (mecr-1). Synonyms: none
proteins: Y48A6B.9, W09H1.5
citations:
- NADP+ + trans-Tetradec-2-enoyl-CoA => H+ + NADPH + myristoyl-CoA in the mitochondrion. RXN909 328 m (EC 1.3.1.38), encoded by (Y48A6B.9) or (mecr-1). Synonyms: none
proteins: Y48A6B.9, W09H1.5
citations:
- NADP+ + trans-Hex-2-enoyl-CoA => H+ + NADPH + hexanoyl-CoA in the mitochondrion. RXN909 324 m (EC 1.3.1.38), encoded by (Y48A6B.9) or (mecr-1). Synonyms: none
proteins: Y48A6B.9, W09H1.5
citations:
- NADP+ + trans-hexadec-2-enoyl-CoA => H+ + NADPH + palmitoyl-CoA in the mitochondrion. RXN909 329 m (EC 1.3.1.38), encoded by (Y48A6B.9) or (mecr-1). Synonyms: none
proteins: Y48A6B.9, W09H1.5
citations:
- H2O + palmitoyl-CoA => CoA + palmitate in the nucleus. palmitoyl[protein] hydrolase (EC 3.1.2.22), encoded by (ppt-1) or (T05E7.1) or (K05B2.4) or (W03D8.8). Synonyms: Palmitoyl-protein thioesterase
proteins: F44C4.5, T05E7.1, K05B2.4, W03D8.8
citations:
- H2O + palmitoyl-CoA => CoA + palmitate in the cytosol. palmitoyl[protein] hydrolase (EC 3.1.2.22), encoded by (ppt-1) or (T05E7.1) or (K05B2.4) or (W03D8.8). Synonyms: Palmitoyl-protein thioesterase
proteins: F44C4.5, T05E7.1, K05B2.4, W03D8.8
citations:
- NADP+ + 2-trans-dodecenoyl-CoA => H+ + NADPH + lauroyl-CoA in the mitochondrion. RXN909 327 m (EC 1.3.1.38), encoded by (Y48A6B.9) or (mecr-1). Synonyms: none
proteins: Y48A6B.9, W09H1.5
citations:
- NADP+ + trans-Oct-2-enoyl-CoA => H+ + NADPH + octanoyl-CoA in the mitochondrion. RXN909 325 m (EC 1.3.1.38), encoded by (Y48A6B.9) or (mecr-1). Synonyms: none
proteins: Y48A6B.9, W09H1.5
citations: